One subsystem of Generated by homology with MetaCyc database (JunGeng/Microbiota-D3), a genome-scale metabolic model of Enterococcus faecalis V583: 7 reactions and 9 genes.

1. fructose-bisphosphate aldolase;fructose-1,6-bisphosphate aldolase;D-fructose-1,6-bisphosphate D-glyceraldehyde-3-phosphate-lyase (glycerone-phosphate-forming);fructose bisphosphate aldolase;D-fructose 1,6-bisphosphate aldolase, EC 4.1.2.13
   beta-D-fructose 1,6-bisphosphate <=> glycerone phosphate + D-glyceraldehyde 3-phosphate  (system)
   Genes: NP_814897.1

2. triose phosphate isomerase;D-glyceraldehyde-3-phosphate aldose-ketose-isomerase;triosephosphate isomerase;triose-phosphate isomerase, EC 5.3.1.1
   D-glyceraldehyde 3-phosphate <=> glycerone phosphate  (system)
   Genes: NP_815638.1

3. glyceraldehyde-3-phosphate dehydrogenase;NAD-dependent glyceraldehyde-3-phosphate dehydrogenase;NAD+-dependent glyceraldehyde-3-phosphate dehydrogenase;glyceraldehyde 3-phosphate dehydrogenase, EC 1.2.1.12
   D-glyceraldehyde 3-phosphate + NAD+ + phosphate <=> 3-phospho-D-glyceroyl-phosphate + NADH + H+  (system)
   Genes: NP_815245.1 or NP_815640.1

4. phosphoglycerate kinase;3-phosphoglycerate kinase, EC 2.7.2.3
   ATP + 3-phospho-D-glycerate <=> ADP + 3-phospho-D-glyceroyl-phosphate  (system)
   Genes: NP_815639.1

5. enolase;phosphoglycerate enolase;phosphopyruvate hydratase, EC 4.2.1.11
   2-phospho-D-glycerate <=> phosphoenolpyruvate + H2O  (system)
   Genes: NP_815637.1

6. phosphohexose isomerase;phosphoglucose isomerase;glucose-6-phosphate isomerase;Glucose-6-phosphate isomerase;glucose 6-phosphate isomerase, EC 5.3.1.9
   D-glucose-6-phosphate <=> beta-D-fructofuranose 6-phosphate  (system)
   Genes: NP_815137.1

7. malate dehydrogenase (oxaloacetate-decarboxylating) (NADP+), EC 1.1.1.40
   (S)-malate + NADP+ => CO2 + NADPH + pyruvate  (system)
   Genes: NP_814934.1 or NP_816911.1

Subsystem: gluconeogenesis I